Model Exported from COBRA Toolbox (emilpaulitz/PCM): MetaCyc:Calvin-Benson-Bassham cycle
Organism: an organism or community that the file does not name
11 reactions and 19 genes.

1. D-Fructose-1,6-bisphosphate 1-phosphohydrolase, EC 3.1.3.11
   H2O, water + Fructose 1,6-bisphosphate => Orthophosphate + 2 H+, proton + D-Fructose 6-phosphate  (chloroplast)
   Genes: ATTsu_0_3G49730

2. D-glyceraldehyde-3-phosphate:NADP+ oxidoreductase (phosphorylating), EC 1.2.1.13, 1.2.1.59
   NADPH + H+, proton + 3-Phospho-D-glyceroyl phosphate => NADP+ + Orthophosphate + Glyceraldehyde 3-phosphate  (chloroplast)
   Genes: ATTsu_0_3G35650 or (ATTsu_0_1G21790 and ATTsu_0_1G42230) or (ATTsu_0_1G21790 and ATTsu_0_3G35650) or (ATTsu_0_1G42230 and ATTsu_0_3G35650)

3. D-glyceraldehyde-3-phosphate aldose-ketose-isomerase, EC 5.3.1.1
   Glyceraldehyde 3-phosphate <=> glycerone phosphate  (chloroplast)
   Genes: ATTsu_0_2G21050

4. D-fructose-1,6-bisphosphate D-glyceraldehyde-3-phosphate-lyase (glycerone-phosphate-forming), EC 4.1.2.13
   Fructose 1,6-bisphosphate <=> 4 H+, proton + glycerone phosphate + Glyceraldehyde 3-phosphate  (chloroplast)
   Genes: ATTsu_0_2G10150 or ATTsu_0_2G21220 or ATTsu_0_4G46170

5. D-Fructose 6-phosphate:D-glyceraldehyde-3-phosphate glycolaldehyde transferase, EC 2.2.1.1
   D-Fructose 6-phosphate + Glyceraldehyde 3-phosphate <=> 2 H+, proton + Xylulose 5-phosphate + Erythrose 4-phosphate  (chloroplast)
   Genes: ATTsu_0_2G44480 or ATTsu_0_3G55980

6. D-Ribulose-5-phosphate 3-epimerase, EC 5.1.3.1
   Ribulose 5-phosphate <=> Xylulose 5-phosphate  (chloroplast)
   Genes: ATTsu_0_5G60160

7. sedoheptulose 1,7-bisphosphate D-glyceraldehyde-3-phosphate-lyase, EC 4.1.2.13
   Sedoheptulose 1,7-bisphosphate <=> glycerone phosphate + Erythrose 4-phosphate  (chloroplast)
   Genes: ATTsu_0_2G10150 or ATTsu_0_2G21220 or ATTsu_0_4G46170

8. Sedoheptulose 1,7-bisphosphate 1-phosphohydrolase, EC 3.1.3.11, 3.1.3.37
   H2O, water + Sedoheptulose 1,7-bisphosphate => Orthophosphate + Sedoheptulose 7-phosphate  (chloroplast)
   Genes: ATTsu_0_3G51430

9. Ru5P kinase, EC 2.7.1.19
   Adenosine 5-triphosphate + Ribulose 5-phosphate => Adenosine 5-diphosphate + H+, proton + Ribulose 1,5-bisphosphate  (chloroplast)
   Genes: ATTsu_0_1G38650

10. ATP:3-phospho-D-glycerate 1-phosphotransferase, EC 2.7.2.3
   Adenosine 5-triphosphate + 3-Phosphoglycerate <=> Adenosine 5-diphosphate + 3-Phospho-D-glyceroyl phosphate  (chloroplast)
   Genes: ATTsu_0_1G51550 or ATTsu_0_3G21660

11. RuBisCO, EC 4.1.1.39
   H2O, water + CO2, carbon dioxide + Ribulose 1,5-bisphosphate => 2 H+, proton + 2 3-Phosphoglycerate + rubisco carboxylation/oxygenation constraint  (chloroplast)
   Genes: (ATTsu_0_1G59890 and AtCg00490) or (ATTsu_0_5G38060 and AtCg00490) or (ATTsu_0_5G38070 and AtCg00490)